Lactobacillus acidipiscis KCTC 13900 (Tjmoutinho/Lactobacillus): Drug metabolism - cytochrome P450
Organism: Ligilactobacillus acidipiscis KCTC 13900
3 reactions and 2 genes.
The model file names no subsystems; reactions are grouped by the subsystem or pathway that their identifiers have in BiGG, VMH, KEGG or MetaCyc, so a group may be only a fragment of its pathway.

reaction | equation | compartment | EC | gene rule | PMID
rxn11838_c: 4-hydroxy-5-phenyltetrahydro-1,3-oxazin-2-one:NAD+ oxidoreductase | NAD + 4-Hydroxy-5-phenyltetrahydro-1,3-oxazin-2-one <-> NADH + H+ + 5-Phenyl-1,3-oxazinane-2,4-dione | cytosol | 1.1.1.1 | 1046599_._3_._peg_._1998 or 1046599_._3_._peg_._522 | -
rxn11809_c: alcophosphamide:NAD+ oxidoreductase | NADH + H+ + Aldophosphamide <-> NAD + Alcophosphamide | cytosol | 1.1.1.1 | 1046599_._3_._peg_._1998 or 1046599_._3_._peg_._522 | -
rxn11834_c: 2-phenyl-1,3-propanediol monocarbamate:NAD+ oxidoreductase | NAD + 2-Phenyl-1,3-propanediol monocarbamate <-> NADH + H+ + 3-Carbamoyl-2-phenylpropionaldehyde | cytosol | 1.1.1.1 | 1046599_._3_._peg_._1998 or 1046599_._3_._peg_._522 | -

Genes: 1046599_._3_._peg_._1998, 1046599_._3_._peg_._522